One subsystem of Clostridium_innocuum_HFG2 (aitorres2/Analysis-of-Metabolic-Interactions-in-a-Synthetic-Consortium-Including-Butyrogenic-Gut-Microbes), a genome-scale metabolic model of [Clostridium] innocuum: 5 reactions and 2 genes.

reaction | equation | compartment | EC | gene rule | PMID
alpha-D-Glucose 1-phosphate 1,6-phosphomutase | Glucose-1-phosphate <=> D-glucose-6-phosphate | cytosol | 5.4.2.2, 2.7.5.1 | contig_59_44073_42568 | -
D-Ribose 1,5-phosphomutase | Ribose 1-phosphate <=> ribose-5-phosphate | cytosol | 5.4.2.7, 2.7.5.6 | contig_30_46077_47261 or contig_59_44073_42568 | -
alpha-D-Hexose 1-phosphate 1,6-phosphomutase | alpha-D-Hexose 1-phosphate <=> alpha-D-Hexose 6-phosphate | cytosol | 5.4.2.2, 2.7.5.1 | contig_59_44073_42568 | -
alpha-D-glucose 1,6-phosphomutase | Glucose-1-phosphate <=> beta-D-Glucose 6-phosphate | cytosol | 5.4.2.2, 2.7.5.1 | contig_59_44073_42568 | -
D-Ribose 1,5-phosphomutase | Ribose 1-phosphate <=> alpha-D-Ribose 5-phosphate | cytosol | 5.4.2.7, 2.7.5.6 | contig_30_46077_47261 or contig_59_44073_42568 | -

Subsystem: UDP-alpha-D-glucose biosynthesis I